TRUNC_050 (petemeng/metagenomics-best-practices): UMP biosynthesis I
Organism: an organism or community that the file does not name
6 reactions and 5 genes.

- H2O + 2 ATP + L-Glutamine + H2CO3 => 2 H+ + 2 ADP + Phosphate + Carbamoylphosphate + L-Glutamate in the cytosol. hydrogen-carbonate:L-glutamine amido-ligase (ADP-forming, carbamate-phosphorylating) (EC 6.3.5.5), encoded by TRUNC_050__k141_45374_31 and TRUNC_050__k141_45374_32. KEGG R00575; MetaNetX MNXR96485.
- Carbamoylphosphate + L-Aspartate <=> H+ + Phosphate + N-Carbamoyl-L-aspartate in the cytosol. Carbamoyl-phosphate:L-aspartate carbamoyltransferase (EC 2.1.3.2), encoded by TRUNC_050__k141_45374_35. KEGG R01397; MetaNetX MNXR96080.
- H2O + S-Dihydroorotate <=> H+ + N-Carbamoyl-L-aspartate in the cytosol. (S)-Dihydroorotate amidohydrolase (EC 3.5.2.3), encoded by TRUNC_050__k141_45374_34. KEGG R01993; MetaNetX MNXR97428.
- PRPP + Orotate => H+ + PPi + Orotidylic acid in the cytosol. Orotidine-5'-phosphate:diphosphate phospho-alpha-D-ribosyl-transferase (EC 2.4.2.10), encoded by TRUNC_050__k141_38121_6. KEGG R01870; MetaNetX MNXR102231.
- NH3 + 2 ATP + H2CO3 => 2 H+ + 2 ADP + Phosphate + Carbamoylphosphate in the cytosol. rxn07456 (EC 6.3.5.5), encoded by TRUNC_050__k141_45374_31 and TRUNC_050__k141_45374_32. KEGG R07641; MetaNetX MNXR96486.
- PRPP + 5-FU => PPi + 5-Fluorouridine monophosphate in the cytosol. 5-fluorouridine monophosphate:diphosphate phospho-alpha-D-ribosyl-transferase (EC 2.4.2.10), encoded by TRUNC_050__k141_38121_6. KEGG R08231; MetaNetX MNXR95071.

Genes: TRUNC_050__k141_45374_31, TRUNC_050__k141_45374_32, TRUNC_050__k141_45374_35, TRUNC_050__k141_38121_6, TRUNC_050__k141_45374_34